AGORA2 Escherichia coli P0304777 1: Nucleotide interconversion
Organism: Escherichia coli P0304777 1
77 reactions and 48 genes.

1. 2,3-Cyclic UMP 3-nucleotidohydrolase (23PDE2), EC 3.1.4.16
   2,3-cyclic UMP(1-) + H2O -> 3-UMP(2-) + H+  (cytosol)
   Genes: ECP03047771_RS23605

2. 2,3-Cyclic CMP 3-nucleotidohydrolase (23PDE4), EC 3.1.4.16
   2,3-Cyclic CMP + H2O -> 3-cmp + H+  (cytosol)
   Genes: ECP03047771_RS23605

3. 2,3-Cyclic AMP 3-nucleotidohydrolase (23PDE7), EC 3.1.4.16
   2,3-Cyclic AMP + H2O -> 3-AMP(2-) + H+  (cytosol)
   Genes: ECP03047771_RS23605

4. 2,3-Cyclic GMP 3-nucleotidohydrolase (23PDE9), EC 3.1.4.16
   2,3-Cyclic GMP + H2O -> 3-GMP + H+  (cytosol)
   Genes: ECP03047771_RS23605

5. Adenylate Kinase (ADK1), EC 2.7.4.3
   AMP + ATP <-> 2 ADP  (cytosol)
   Genes: 1116163.3.422_17.peg

6. adenylate kinase (Inorganic triphosphate) (ADK2), EC 2.7.4.3
   AMP + triphosphate(5-) <-> ADP + Diphosphate  (cytosol)
   Genes: ECP03047771_RS02075

7. Adentylate Kinase (GTP) (ADK3), EC 2.7.4.10, 2.7.4.4
   AMP + GTP <-> ADP + GDP  (cytosol)
   Genes: 1116163.3.422_17.peg

8. Adenylate Cyclase (ADNCYC), EC 4.6.1.1
   ATP -> 3,5-cyclic AMP(1-) + Diphosphate  (cytosol)
   Genes: (ECP03047771_RS21315 or ECP03047771_RS17125) or (ECP03047771_RS21315 or ECP03047771_RS17125)

9. ADPribose Diphosphatase (ADPRDP), EC 3.6.1.13
   ADPribose + H2O -> AMP + 2 H+ + alpha-D-Ribose 5-phosphate  (cytosol)
   Genes: ECP03047771_RS17020

10. AMP nucleosidase (AMPN), EC 3.2.2.4
   AMP + H2O -> Adenine + alpha-D-Ribose 5-phosphate  (cytosol)
   Genes: ECP03047771_RS11230

11. adenine deaminase (ADD), EC 3.5.4.2
   Adenine + H2O + H+ -> Hypoxanthine + Ammonium  (cytosol)
   Genes: ECP03047771_RS20575

12. hypoxanthine dehydrogenase (HXAND), EC 1.17.1.4
   H2O + Hypoxanthine + NAD+ -> H+ + NADH + Xanthine  (cytosol)
   Genes: ECP03047771_RS01150 or ECP03047771_RS16030 or ECP03047771_RS16035 or ECP03047771_RS16040

13. Purine-Nucleoside Phosphorylase (Xanthosine) (PUNP7), EC 2.4.2.-, 2.4.2.1
   phosphate + xanthosine <-> alpha-D-Ribose 1-phosphate + Xanthine  (cytosol)
   Genes: ECP03047771_RS24410 or ECP03047771_RS13295

14. Purine-Nucleoside Phosphorylase (Adenosine) (PUNP1), EC 2.4.2.1
   Adenosine + phosphate <-> Adenine + alpha-D-Ribose 1-phosphate  (cytosol)
   Genes: ECP03047771_RS24410 or ECP03047771_RS13295

15. Ap4A hydrolase (AP4AH), EC 3.6.1.41
   P(1),P(4)-bis(5-adenosyl) tetraphosphate(4-) + H2O -> 2 ADP + 2 H+  (cytosol)
   Genes: ECP03047771_RS24775

16. 3, 5-Bisphosphate Nucleotidase (BPNT), EC 3.1.3.7, 3.1.3.97
   H2O + adenosine 3,5-bismonophosphate(4-) -> AMP + phosphate  (cytosol)
   Genes: ECP03047771_RS23610

17. ATPcytidine 5-Phosphotransferase (CYTDK1), EC 2.7.1.213, 2.7.1.48
   ATP + Cytidine -> ADP + CMP + H+  (cytosol)
   Genes: ECP03047771_RS11630

18. cytidine kinase (GTP) (CYTDK2), EC 2.7.1.213, 2.7.1.48
   Cytidine + GTP -> CMP + GDP + H+  (cytosol)
   Genes: ECP03047771_RS11630

19. Cytidylate Kinase (CMP) (CYTK1), EC 2.7.4.14, 2.7.4.25
   ATP + CMP <-> ADP + CDP  (cytosol)
   Genes: ECP03047771_RS03895

20. adenylate kinase (CTP) (ADK5)
   AMP + CTP <-> ADP + CDP  (cytosol)
   Genes: 1116163.3.422_17.peg

21. Nucleoside-Diphosphate Kinase (ATP:CDP) (NDPK3), EC 2.7.4.6
   ATP + CDP <-> ADP + CTP  (cytosol)
   Genes: ECP03047771_RS13845

22. dCTP deaminase (DCTPD2), EC 3.5.4.13
   CTP + H2O + H+ -> Ammonium + UTP  (cytosol)
   Genes: ECP03047771_RS11625

23. CTP Synthase (NH3) (CTPS1), EC 6.3.4.2
   ATP + Ammonium + UTP -> ADP + CTP + 2 H+ + phosphate  (cytosol)
   Genes: ECP03047771_RS15400

24. ribonucleoside-triphosphate reductase (CTP) (RNTR3), EC 1.17.4.2
   CTP + Reduced thioredoxin -> dCTP + H2O + Oxidized thioredoxin  (cytosol)
   Genes: ECP03047771_RS23720

25. adenylate kinase (dCTP) (ADK8)
   AMP + dCTP <-> ADP + dCDP  (cytosol)
   Genes: 1116163.3.422_17.peg

26. Cytidylate Kinase (dCMP) (CYTK2), EC 2.7.4.13, 2.7.4.14, 2.7.4.25
   ATP + dCMP <-> ADP + dCDP  (cytosol)
   Genes: ECP03047771_RS03895

27. Nucleoside-Diphosphate Kinase (ATP:dCDP) (NDPK7), EC 2.7.4.6
   ATP + dCDP <-> ADP + dCTP  (cytosol)
   Genes: ECP03047771_RS13845

28. dCTP deaminase (DCTPD), EC 3.5.4.13
   dCTP + H2O + H+ -> dUTP + Ammonium  (cytosol)
   Genes: ECP03047771_RS11625

29. adenylate kinase (dUTP) (ADK11)
   AMP + dUTP <-> ADP + dUDP  (cytosol)
   Genes: 1116163.3.422_17.peg

30. Nucleoside-Diphosphate Kinase (ATP:dUDP) (NDPK6), EC 2.7.4.6
   ATP + dUDP <-> ADP + dUTP  (cytosol)
   Genes: ECP03047771_RS13845

31. UTPcytidine 5-phosphotransferase (CYTDK4), EC 2.7.1.48
   Cytidine + UTP -> CMP + H+ + UDP  (cytosol)
   Genes: ECP03047771_RS11630

32. Nucleoside-Diphosphate Kinase (ATP:UDP) (NDPK2), EC 2.7.4.6
   ATP + UDP <-> ADP + UTP  (cytosol)
   Genes: 1116163.3.2750_16.peg

33. ribonucleoside-triphosphate reductase (UTP) (RNTR4), EC 1.17.4.2
   Reduced thioredoxin + UTP -> dUTP + H2O + Oxidized thioredoxin  (cytosol)
   Genes: ECP03047771_RS23720

34. Uridine triphosphate:AMP phosphotransferase (UTPATPT), EC 2.7.4.10
   AMP + UTP <-> ADP + UDP  (cytosol)
   Genes: 1116163.3.422_17.peg

35. Ribonucleoside-Diphosphate Reductase (CDP) (RNDR3), EC 1.17.4.1
   CDP + Reduced thioredoxin -> dCDP + H2O + Oxidized thioredoxin  (cytosol)
   Genes: ECP03047771_RS12510 or (ECP03047771_RS14825 and ECP03047771_RS14820 and ECP03047771_RS14815) or ECP03047771_RS12505

36. Deoxyguanylate Kinase (dGMP:ATP) (DGK1), EC 2.7.4.12, 2.7.4.13, 2.7.4.8
   ATP + dGMP <-> ADP + dGDP  (cytosol)
   Genes: ECP03047771_RS22930 or ECP03047771_RS20250

37. adenylate kinase (dGTP) (ADK9)
   AMP + dGTP <-> ADP + dGDP  (cytosol)
   Genes: 1116163.3.422_17.peg

38. Nucleoside-Diphosphate Kinase (ATP:dGDP) (NDPK5), EC 2.7.4.6
   ATP + dGDP <-> ADP + dGTP  (cytosol)
   Genes: ECP03047771_RS13845

39. Deoxyuridine Kinase (ATP:Deoxyuridine) (DURIK1), EC 2.7.1.145, 2.7.1.21
   ATP + Deoxyuridine -> ADP + dUMP + H+  (cytosol)
   Genes: ECP03047771_RS05500

40. Thymidylate Synthase (TMDS), EC 2.1.1.45
   dUMP + 5,10-Methylenetetrahydrofolate -> 7,8-Dihydrofolate + dTMP  (cytosol)
   Genes: 1116163.3.3106_20.peg

41. DTMP Kinase (DTMPK), EC 2.7.4.12, 2.7.4.13, 2.7.4.9
   ATP + dTMP -> ADP + dTDP  (cytosol)
   Genes: ECP03047771_RS04880

42. adenylate kinase (dTTP) (ADK10)
   AMP + dTTP <-> ADP + dTDP  (cytosol)
   Genes: 1116163.3.422_17.peg

43. Nucleoside-Diphosphate Kinase (ATP:dTDP) (NDPK4), EC 2.7.4.6
   ATP + dTDP <-> ADP + dTTP  (cytosol)
   Genes: ECP03047771_RS13845

44. Deoxyuridine Phosphorylase (DURIPP), EC 2.4.2.1, 2.4.2.2, 2.4.2.3, 2.4.2.4
   Deoxyuridine + phosphate <-> 2-Deoxy-D-ribose 1-phosphate + uracil  (cytosol)
   Genes: ECP03047771_RS24410

45. guanosine-5-triphosphate,3-diphosphate diphosphatase (GTPDPDP), EC 3.6.1.40
   Guanosine 3-diphosphate 5-triphosphate + H2O -> H+ + phosphate + Guanosine 3,5-bis(diphosphate)  (cytosol)
   Genes: ECP03047771_RS21170

46. guanosine-3,5-bis(diphosphate) 3-diphosphatase (PPGPPDP), EC 3.1.7.2
   H2O + Guanosine 3,5-bis(diphosphate) -> GDP + Diphosphate  (cytosol)
   Genes: ECP03047771_RS15420 or ECP03047771_RS20260

47. Inosine hydrolase (INSH), EC 3.2.2.8
   H2O + Inosine -> Hypoxanthine + D-ribose  (cytosol)
   Genes: ECP03047771_RS24665 or ECP03047771_RS12125

48. Nucleoside-Diphosphate Kinase (ATP:GDP) (NDPK1), EC 2.7.4.6
   ATP + GDP <-> ADP + GTP  (cytosol)
   Genes: ECP03047771_RS13845

49. 5-Nucleotidase (dAMP) (NTD6), EC 3.1.3.5, 3.1.3.89
   dAMP(2-) + H2O -> 2-deoxyadenosine + phosphate  (cytosol)
   Genes: ECP03047771_RS02105

50. Deoxyadenosine Deaminase (DADA), EC 3.5.4.4
   2-deoxyadenosine + H2O + H+ -> Deoxyinosine + Ammonium  (cytosol)
   Genes: ECP03047771_RS09070

51. 5-Nucleotidase (AMP) (NTD7), EC 3.1.3.5
   AMP + H2O -> Adenosine + phosphate  (cytosol)
   Genes: ECP03047771_RS02105

52. 5-Nucleotidase (dGMP) (NTD8), EC 3.1.3.5, 3.1.3.89
   dGMP + H2O -> Deoxyguanosine + phosphate  (cytosol)
   Genes: ECP03047771_RS02105

53. Ribonucleoside-Diphosphate Reductase (ADP) (RNDR1), EC 1.17.4.1
   ADP + Reduced thioredoxin -> dADP + H2O + Oxidized thioredoxin  (cytosol)
   Genes: ECP03047771_RS12510 or (ECP03047771_RS14815 and ECP03047771_RS14820 and ECP03047771_RS14825) or ECP03047771_RS12505

54. adenylate kinase (dATP) (ADK7)
   AMP + dATP <-> ADP + dADP  (cytosol)
   Genes: 1116163.3.422_17.peg

55. guanylate kinase (GMPdATP) (GK2), EC 2.7.4.8
   dATP + GMP <-> dADP + GDP  (cytosol)
   Genes: ECP03047771_RS20250 or ECP03047771_RS22930

56. Nucleoside-Diphosphate Kinase (ATP:dADP) (NDPK8), EC 2.7.4.6
   ATP + dADP <-> ADP + dATP  (cytosol)
   Genes: ECP03047771_RS13845

57. ATP:AMP Phosphotransferase Ec:2.7.4.11 (r0345)
   ATP + dAMP(2-) <-> ADP + dADP  (cytosol)
   Genes: ECP03047771_RS02075

58. Ribonucleoside-Diphosphate Reductase (GDP) (RNDR2), EC 1.17.4.1
   GDP + Reduced thioredoxin -> dGDP + H2O + Oxidized thioredoxin  (cytosol)
   Genes: ECP03047771_RS12510 or (ECP03047771_RS14825 and ECP03047771_RS14815 and ECP03047771_RS14820) or ECP03047771_RS12505

59. Ribonucleoside-Diphosphate Reductase (UDP) (RNDR4), EC 1.17.4.1
   Reduced thioredoxin + UDP -> dUDP + H2O + Oxidized thioredoxin  (cytosol)
   Genes: ECP03047771_RS12510 or (ECP03047771_RS14825 and ECP03047771_RS14820 and ECP03047771_RS14815) or ECP03047771_RS12505

60. ribonucleoside-triphosphate reductase (ATP) (RNTR1), EC 1.17.4.2
   ATP + Reduced thioredoxin -> dATP + H2O + Oxidized thioredoxin  (cytosol)
   Genes: ECP03047771_RS23720

61. ribonucleoside-triphosphate reductase (GTP) (RNTR2), EC 1.17.4.2
   GTP + Reduced thioredoxin -> dGTP + H2O + Oxidized thioredoxin  (cytosol)
   Genes: ECP03047771_RS23720

62. Sulfate Adenylyltransferase (SADT), EC 2.7.7.4
   ATP + H+ + sulfate -> 5-adenylyl sulfate(2-) + Diphosphate  (cytosol)
   Genes: 1116163.3.3021_9.peg or 1116163.3.3022_10.peg

63. Adenylyl-Sulfate Kinase (ADSK), EC 2.7.1.25
   5-adenylyl sulfate(2-) + ATP -> ADP + H+ + Phosphoadenosine phosphosulfate  (cytosol)
   Genes: 1116163.3.3020.peg

64. Thymidine Kinase (ATP:Thymidine) (TMDK1), EC 2.7.1.145, 2.7.1.21
   ATP + Thymidine -> ADP + dTMP + H+  (cytosol)
   Genes: ECP03047771_RS05500

65. UMP Kinase (UMPK), EC 2.7.4.14, 2.7.4.22, 2.7.4.4
   ATP + UMP <-> ADP + UDP  (cytosol)

66. Adenylosuccinate Synthase (ADSS), EC 6.3.4.4
   L-aspartate + GTP + IMP -> N6-(1,2-Dicarboxyethyl)-AMP + GDP + 2 H+ + phosphate  (cytosol)
   Genes: 1116163.3.4647.peg

67. ITPcytidine 5-phosphotransferase (CYTDK3), EC 2.7.4.14
   Cytidine + ITP(3-) -> CMP + H+ + IDP(3-)  (cytosol)
   Genes: ECP03047771_RS03895

68. Nucleoside-Diphosphate Kinase (ATP:IDP) (NDPK9), EC 2.7.4.6
   ATP + IDP(3-) <-> ADP + ITP(3-)  (cytosol)
   Genes: ECP03047771_RS13845

69. Guanylate Kinase (GMP:ATP) (GK1), EC 2.7.4.8
   ATP + GMP <-> ADP + GDP  (cytosol)
   Genes: ECP03047771_RS22930 or ECP03047771_RS20250

70. GMP Reductase (GMPR), EC 1.7.1.7
   GMP + 2 H+ + NADPH -> IMP + NADP+ + Ammonium  (cytosol)
   Genes: 1116163.3.4978.peg

71. IMP Dehydrogenase (IMPD), EC 1.1.1.205
   H2O + IMP + NAD+ -> H+ + NADH + Xanthosine 5-phosphate  (cytosol)
   Genes: 1116163.3.2739_19.peg

72. GMP Synthase (GMPS2), EC 6.3.5.2
   ATP + L-glutamine + H2O + Xanthosine 5-phosphate -> AMP + L-glutamate + GMP + 2 H+ + Diphosphate  (cytosol)
   Genes: 1116163.3.2740_17.peg

73. 5-Nucleotidase (GMP) (NTD9), EC 3.1.3.5
   GMP + H2O -> Guanosine + phosphate  (cytosol)
   Genes: ECP03047771_RS02105

74. Guanosine ribohydrolase (GNNUC), EC 3.2.2.1
   Guanosine + H2O -> Guanine + D-ribose  (cytosol)
   Genes: ECP03047771_RS12125 or ECP03047771_RS24665

75. guanosine kinase (GSNK), EC 2.7.1.73
   ATP + Guanosine -> ADP + GMP + H+  (cytosol)
   Genes: ECP03047771_RS02090

76. 5-Nucleotidase (XMP) (NTD10), EC 3.1.3.5
   H2O + Xanthosine 5-phosphate -> phosphate + xanthosine  (cytosol)
   Genes: ECP03047771_RS02105

77. Xanthosine hydrolase (XTSNH), EC 3.2.2.8
   H2O + xanthosine -> D-ribose + Xanthine  (cytosol)
   Genes: ECP03047771_RS12125 or ECP03047771_RS24665